Pathway: Other glycan degradation - Bifidobacterium adolescentis 22L
KEGG pathway badl00511
Organism: Bifidobacterium adolescentis 22L (Prokaryotes > Bacteria > Actinomycetota > Bifidobacterium)
Derived from the reference map by orthology, which does not show that the pathway is active here.
Class: Metabolism > Glycan biosynthesis and metabolism

[Genes]
BADO_1688: beta-galactosidase [K01190; EC 3.2.1.23]
BADO_1714: beta-galactosidase, glycosyl hydrolase family 2 [K01190; EC 3.2.1.23]
BADO_0078: glycosyl hydrolase family 2, sugar binding domain protein [K01192; EC 3.2.1.25]
BADO_1351: beta-D-xylosidase [K01201; EC 3.2.1.45]
